NAD metabolism in Escherichia coli KTE225
Subsystem of AGORA2 Escherichia coli KTE225, a genome-scale metabolic model of Escherichia coli KTE225, version 2.01. It holds 20 reactions and 27 genes.

- L-aspartate + H2O + O2 => Hydrogen peroxide + Ammonium + Oxaloacetate in the cytosol. L-aspartate oxidase (EC 1.4.3.16), encoded by WP_001094406.1 or A17O_RS04235. MetaNetX MNXR81763.
- L-aspartate + Fumarate => H+ + Iminoaspartate + Succinate in the cytosol. L-aspartate oxidase (EC 1.4.3.16), no gene assigned.
- Dihydroxyacetone phosphate + Iminoaspartate => 2 H2O + phosphate + quinolinate(2-) in the cytosol. quinolinate synthase (EC 4.1.99.-), encoded by 1181771.3.2091.peg. MetaNetX MNXR84092.
- 2 H+ + 5-Phospho-alpha-D-ribose 1-diphosphate + quinolinate(2-) => CO2 + Nicotinate D-ribonucleotide + Diphosphate in the cytosol. Nicotinate-Nucleotide Diphosphorylase (Carboxylating) (EC 2.4.2.19), encoded by 1181771.3.1366.peg. Rhea 12736; KEGG R03348; MetaNetX MNXR101980.
- ATP + H+ + Nicotinate D-ribonucleotide => Deamino-NAD+ + Diphosphate in the cytosol. Nicotinate-Nucleotide Adenylyltransferase (EC 2.7.7.1, 2.7.7.18), encoded by 1181771.3.1986_4.peg. Rhea 22863; KEGG R03005; MetaNetX MNXR101978.
- ATP + Deamino-NAD+ + Ammonium => AMP + H+ + NAD+ + Diphosphate in the cytosol. NAD synthase (nh3) (EC 6.3.1.5, 6.3.5.1), encoded by 1181771.3.3194.peg. Rhea 21191; KEGG R00189; MetaNetX MNXR101897.
- ATP + Deamino-NAD+ + L-glutamine + H2O => AMP + L-glutamate + H+ + NAD+ + Diphosphate in the cytosol. NAD Synthase (Glutamine-Hydrolysing) (EC 6.3.5.1), encoded by WP_000970165.1. Rhea 24387; KEGG R00257; MetaNetX MNXR97678.
- 5,6-Dimethylbenzimidazole + Nicotinate D-ribonucleotide => N1-(5-Phospho-alpha-D-ribosyl)-5,6-dimethylbenzimidazole + H+ + Nicotinate in the cytosol. Nicotinate-nucleotide dimethylbenzimidazole phosphoribosyltransferase (EC 2.4.2.21), encoded by WP_001166163.1 or A17O_RS07365. MetaNetX MNXR3837.
- H+ + Nicotinate + 5-Phospho-alpha-D-ribose 1-diphosphate => Nicotinate D-ribonucleotide + Diphosphate in the cytosol. NAPRTase (EC 2.4.2.11), encoded by A17O_RS13225 or WP_001305916.1. MetaNetX MNXR101910.
- H2O + Nicotinate D-ribonucleotide => Nicotinate D-ribonucleoside + phosphate in the cytosol. Nicotinate D-Ribonucleotide Phosphohydrolase (EC 3.1.3.-, 3.1.3.5), encoded by A17O_RS15655 or A17O_RS20675. Rhea 30938; KEGG R03346; MetaNetX MNXR102027.
- H+ + Nicotinate + alpha-D-Ribose 1-phosphate <=> Nicotinate D-ribonucleoside + phosphate in the cytosol. nucleotide phosphatase (EC 2.4.2.1), encoded by A17O_RS18270 or WP_000224877.1. MetaNetX MNXR3856.
- L-aspartate + O2 => Hydrogen peroxide + H+ + Iminoaspartate in the cytosol. L-aspartate oxidase (EC 1.4.3.16), encoded by 1181771.3.4170.peg. MetaNetX MNXR81767.
- ATP + NAD+ => ADP + H+ + NADP+ in the cytosol. NAD Kinase (EC 2.7.1.23), encoded by A17O_RS04035. Rhea 18632; KEGG R00104; MetaNetX MNXR101882.
- dTTP + NAD+ => dTDP + H+ + NADP+ in the cytosol. NAD kinase (dTTP) (EC 2.7.1.23), encoded by A17O_RS04035. MetaNetX MNXR94325.
- H2O + NADP+ => NAD+ + phosphate in the cytosol. NADP phosphatase (EC 3.1.3.-, 3.1.3.1, 3.1.3.2), encoded by WP_001309561.1.
- ATP + H+ + NMN => NAD+ + Diphosphate in the cytosol. nicotinamide-nucleotide adenylyltransferase (EC 2.7.7.1, 2.7.7.18), encoded by A17O_RS18240 or A17O_RS14665. Rhea 21363; KEGG R00137; MetaNetX MNXR95841.
- ADP + H+ + NMN => ATP + N-Ribosylnicotinamide in the cytosol. NMN phosphatase (EC 3.1.3.2), encoded by A17O_RS18240 or A17O_RS18045. MetaNetX MNXR4644.
- phosphate + N-Ribosylnicotinamide <=> H+ + Nicotinamide + alpha-D-Ribose 1-phosphate in the cytosol. Purine-Nucleoside Phosphorylase (EC 2.4.2.-, 2.4.2.1), encoded by A17O_RS18270 or WP_000224877.1. KEGG R02294; MetaNetX MNXR103048.
- H2O + Nicotinamide => Nicotinate + Ammonium in the cytosol. nicotinamidase (EC 3.5.1.19), encoded by A17O_RS08800. MetaNetX MNXR83458.
- NAD+ + NADPH <=> NADH + NADP+ in the cytosol. NAD(P) transhydrogenase (B-specific) (EC 1.6.1.1), encoded by (WP_001120810.1 or A17O_RS20570) or A17O_RS09625 or (A17O_RS09630 or WP_000014036.1). MetaNetX MNXR3771.

Genes: WP_001094406.1, A17O_RS04235, 1181771.3.4170.peg, A17O_RS04035, WP_001309561.1, 1181771.3.3194.peg, WP_000970165.1, A17O_RS13225, WP_001305916.1, A17O_RS18240, A17O_RS14665, A17O_RS18045, A17O_RS08800, 1181771.3.1986_4.peg, WP_001166163.1, A17O_RS07365, 1181771.3.1366.peg, A17O_RS18270, WP_000224877.1, A17O_RS15655, A17O_RS20675, 1181771.3.2091.peg, WP_001120810.1, A17O_RS20570, A17O_RS09625, A17O_RS09630, WP_000014036.1